B3R18 (sirno/niche_expansion_data): Lysine metabolism
Organism: an organism or community that the file does not name
16 reactions and 8 genes.
The model file names no subsystems; reactions are grouped by the subsystem or pathway that their identifiers have in BiGG, VMH, KEGG or MetaCyc, so a group may be only a fragment of its pathway.

1. Lysine oxygenase, EC 1.13.12.2
   L-Lysine + O2 -> CO2 + H+ + H2O + 5-Aminopentanamide  (cytosol)

2. APENTAMAH, EC 3.5.1.30
   H2O + 5-Aminopentanamide -> 5-Aminopentanoate + Ammonia  (cytosol)

3. 5-aminopentanoate:2-oxoglutarate aminotransferase, EC 2.6.1.48
   2-Oxoglutarate + 5-Aminopentanoate <-> L-Glutamate + 5-Oxopentanoate  (cytosol)

4. 2 aminoadipate transaminase, EC 2.6.1.39
   L-Glutamate + 2 Oxoadipate <-> 2-Oxoglutarate + L 2 Aminoadipate  (cytosol)

5. Glutarate-semialdehyde:NAD+ oxidoreductase, EC 1.2.1.20
   H2O + NAD+ + 5-Oxopentanoate -> 2 H+ + NADH + Glutarate  (cytosol)
   Genes: SEED_fig_6666666_289155_peg_1762 or SEED_fig_6666666_289155_peg_1856 or SEED_fig_6666666_289155_peg_1863 or SEED_fig_6666666_289155_peg_2933

6. Glutaryl-CoA synthetase, EC 6.2.1.6
   ATP + CoA + Glutarate -> ADP + Phosphate + Glutaryl-CoA  (cytosol)
   Genes: SEED_fig_6666666_289155_peg_1713

7. Glutaryl-CoA dehydrogenase (citosol), EC 1.3.99.7
   FAD + H+ + Glutaryl-CoA -> Crotonoyl-CoA + CO2 + FADH2  (cytosol)
   Genes: SEED_fig_6666666_289155_peg_460

8. Lysine racemase, EC 5.1.1.9
   L-Lysine <-> D-Lysine  (cytosol)

9. D Lysinepyruvate aminotransferase
   Pyruvate + D-Lysine <-> D-Alanine + 6-Amino-2-oxohexanoate  (cytosol)

10. PPD2CSPp spontaneous cyclization reaction
   6-Amino-2-oxohexanoate <-> H2O + Delta1-Piperideine-2-carboxylate  (cytosol)

11. L PipecolateNADP 2 oxidoreductase, EC 1.5.1.21
   H+ + NADPH + Delta1-Piperideine-2-carboxylate -> NADP+ + L-Pipecolate  (cytosol)

12. L Pipecolateoxygen 1 6 oxidoreductase, EC 1.5.3.7
   O2 + L-Pipecolate -> H+ + Hydrogen peroxide + 2,3,4,5-Tetrahydropyridine-2-carboxylate  (cytosol)

13. AAPSAS, EC 1.2.1.31, 1.4.1.18
   H+ + H2O + 2,3,4,5-Tetrahydropyridine-2-carboxylate <-> L 2 Aminoadipate 6 semialdehyde  (cytosol)

14. L-aminoadipate-semialdehyde dehydrogenase (NADH), EC 1.2.1.31
   H2O + NAD+ + L 2 Aminoadipate 6 semialdehyde -> 2 H+ + NADH + L 2 Aminoadipate  (cytosol)
   Genes: SEED_fig_6666666_289155_peg_1190

15. 2 Oxoadipatelipoamde 2 oxidoreductase decarboxylating and acceptor succinylating, EC 1.2.4.2
   H+ + 2 Oxoadipate + Lipoamide -> CO2 + S-Glutaryldihydrolipoamide  (cytosol)

16. Glutaryl CoAdihydrolipoamide S succinyltransferase, EC 2.3.1.61
   CoA + S-Glutaryldihydrolipoamide -> Dihydrolipoamide + Glutaryl-CoA  (cytosol)
   Genes: SEED_fig_6666666_289155_peg_349

Genes: SEED_fig_6666666_289155_peg_1190, SEED_fig_6666666_289155_peg_1713, SEED_fig_6666666_289155_peg_349, SEED_fig_6666666_289155_peg_460, SEED_fig_6666666_289155_peg_1762, SEED_fig_6666666_289155_peg_1856, SEED_fig_6666666_289155_peg_1863, SEED_fig_6666666_289155_peg_2933